# Cardiolipin Biosynthesis CL(18:0/20:5(5Z,8Z,11Z,14Z,17Z)/22:5(7Z,10Z,13Z,16Z,19Z)/22:5(7Z,10Z,13Z,16Z,19Z)) (SMP0651179)

Organism: Rattus norvegicus
Category: Metabolite Pathway / Metabolic

## Summary
Cardiolipin (CL) is an important component of the inner mitochondrial membrane where it constitutes about 20% of the total lipid composition. It is essential for the optimal function of numerous enzymes that are involved in mitochondrial energy metabolism (Wikipedia). Cardiolipin biosynthesis occurs mainly in the mitochondria, but there also exists an alternative synthesis route for CDP-diacylglycerol that takes place in the endoplasmic reticulum. This second route may supplement this pathway. All membrane-localized enzymes are coloured dark green in the image. First, dihydroxyacetone phosphate (or glycerone phosphate) from glycolysis is used by the cytosolic enzyme glycerol-3-phosphate dehydrogenase [NAD(+)] to synthesize sn-glycerol 3-phosphate. Second, the mitochondrial outer membrane enzyme glycerol-3-phosphate acyltransferase esterifies an acyl-group to the sn-1 position of sn-glycerol 3-phosphate to form 1-acyl-sn-glycerol 3-phosphate (lysophosphatidic acid or LPA). Third, the enzyme 1-acyl-sn-glycerol-3-phosphate acyltransferase converts LPA into phosphatidic acid (PA or 1,2-diacyl-sn-glycerol 3-phosphate) by esterifying an acyl-group to the sn-2 position of the glycerol backbone. PA is then transferred to the inner mitochondrial membrane to continue cardiolipin synthesis. Fourth, magnesium-dependent phosphatidate cytidylyltransferase catalyzes the conversion of PA into CDP-diacylglycerol. Fifth, CDP-diacylglycerol--glycerol-3-phosphate 3-phosphatidyltransferase synthesizes phosphatidylglycerophosphate (PGP). Sixth, phosphatidylglycerophosphatase and protein-tyrosine phosphatase dephosphorylates PGP to form phosphatidylglycerol (PG). Last, cardiolipin synthase catalyzes the synthesis of cardiolipin by transferring a phosphatidyl group from a second CDP-diacylglycerol to PG. It requires a divalent metal cation cofactor.

## References
PMID 15057822, PMID 22673903, PMID 15489334, PMID 15632090